# Glyoxylate and dicarboxylate metabolism - Streptococcus constellatus subsp. pharyngis C818
KEGG pathway scos00630
Organism: Streptococcus constellatus subsp. pharyngis C818 (Prokaryotes > Bacteria > Bacilli > Streptococcus)
Projected from a reference pathway through KEGG orthologs, so not all of it need apply to this organism.
Class: Metabolism > Carbohydrate metabolism

[Reactions]
* Acetyl-CoA => Acetoacetyl-CoA. 2 Acetyl-CoA <=> CoA + Acetoacetyl-CoA (R00238, EC 2.3.1.9). Catalysed by acetyl-CoA C-acetyltransferase: SCR2_0884.
* 2-Phosphoglycolate => Glycolate. 2-Phosphoglycolate + H2O <=> Glycolate + Orthophosphate (R01334, EC 3.1.3.18). Catalysed by phosphoglycolate phosphatase: SCR2_1873.
* Glycine => L-Serine. 5,10-Methylenetetrahydrofolate + Glycine + H2O <=> Tetrahydrofolate + L-Serine (R00945, EC 2.1.2.1). Catalysed by glycine hydroxymethyltransferase: glyA (SCR2_0845).
* Glycine => Ammonia. Glycine + Tetrahydrofolate + NAD+ <=> 5,10-Methylenetetrahydrofolate + Ammonia + CO2 + NADH + H+ (R01221, EC 1.4.1.27). Catalysed by dihydrolipoyl dehydrogenase: acoL (SCR2_0864).
* L-Glutamate => L-Glutamine. ATP + L-Glutamate + Ammonia <=> ADP + Orthophosphate + L-Glutamine (R00253, EC 6.3.1.2). Catalysed by glutamine synthetase: glnA (SCR2_1690).
* D-Glycerate => 2-Phospho-D-glycerate. D-Glycerate + ATP <=> 2-Phospho-D-glycerate + ADP (R08572, EC 2.7.1.165). Catalysed by glycerate 2-kinase: SCR2_1036.
* 4-Hydroxy-2-oxoglutarate <=> Pyruvate + Glyoxylate (R00470, EC 4.1.3.42). Catalysed by 2-dehydro-3-deoxyphosphogluconate aldolase / (4S)-4-hydroxy-2-oxoglutarate aldolase: SCR2_1596.
